# Cardiolipin Biosynthesis CL(22:5(4Z,7Z,10Z,13Z,16Z)/22:5(7Z,10Z,13Z,16Z,19Z)/22:6(4Z,7Z,10Z,13Z,16Z,19Z)/18:2(9Z,12Z)) (SMP0030014, PW030892)

Organism: Homo sapiens
Category: Metabolic

## Steps
1. NADH + Dihydroxyacetone phosphate + Hydrogen Ion => NAD + Glycerol 3-phosphate; catalyst: Glycerol-3-phosphate dehydrogenase [NAD(+)], cytoplasmic (GPD1)
2. Osbondoyl-CoA + Glycerol 3-phosphate => Coenzyme A + LPA(22:5(4Z,7Z,10Z,13Z,16Z)/0:0); catalyst: Glycerol-3-phosphate acyltransferase 1, mitochondrial (GPAM)
3. Clupanodonoyl-CoA + LPA(22:5(4Z,7Z,10Z,13Z,16Z)/0:0) => Coenzyme A + PA(22:5(4Z,7Z,10Z,13Z,16Z)/22:5(7Z,10Z,13Z,16Z,19Z)); catalyst: 1-acyl-sn-glycerol-3-phosphate acyltransferase epsilon (AGPAT5)
4. Cytidine triphosphate + PA(22:5(4Z,7Z,10Z,13Z,16Z)/22:5(7Z,10Z,13Z,16Z,19Z)) => Pyrophosphate + CDP-DG(22:5(4Z,7Z,10Z,13Z,16Z)/22:5(7Z,10Z,13Z,16Z,19Z)); catalyst: Phosphatidate cytidylyltransferase 2 (CDS2); EC 2.7.7.41
5. CDP-DG(22:5(4Z,7Z,10Z,13Z,16Z)/22:5(7Z,10Z,13Z,16Z,19Z)) + Glycerol 3-phosphate => Cytidine monophosphate + PGP(22:5(4Z,7Z,10Z,13Z,16Z)/22:5(7Z,10Z,13Z,16Z,19Z)); catalyst: CDP-diacylglycerol--glycerol-3-phosphate 3-phosphatidyltransferase, mitochondrial (PGS1); EC 2.7.8.5
6. Water + PGP(22:5(4Z,7Z,10Z,13Z,16Z)/22:5(7Z,10Z,13Z,16Z,19Z)) => Phosphate + PG(22:5(4Z,7Z,10Z,13Z,16Z)/22:5(7Z,10Z,13Z,16Z,19Z)); catalyst: Phosphatidylglycerophosphatase and protein-tyrosine phosphatase 1 (PTPMT1)
7. CDP-DG(22:6(4Z,7Z,10Z,13Z,16Z,19Z)/18:2(9Z,12Z)) + PG(22:5(4Z,7Z,10Z,13Z,16Z)/22:5(7Z,10Z,13Z,16Z,19Z)) => Cytidine monophosphate + CL(22:5(4Z,7Z,10Z,13Z,16Z)/22:5(7Z,10Z,13Z,16Z,19Z)/22:6(4Z,7Z,10Z,13Z,16Z,19Z)/18:2(9Z,12Z)); catalyst: Cardiolipin synthase (CRLS1)

## Linked pathways
Glycolysis via Dihydroxyacetone phosphate

## Proteins
Phosphatidate cytidylyltransferase 2 (CDS2, O95674); Cardiolipin synthase (CRLS1, Q9UJA2); CDP-diacylglycerol--glycerol-3-phosphate 3-phosphatidyltransferase, mitochondrial (PGS1, Q32NB8); Glycerol-3-phosphate acyltransferase 1, mitochondrial (GPAM, Q9HCL2); Glycerol-3-phosphate dehydrogenase [NAD(+)], cytoplasmic (GPD1, P21695); Phosphatidylglycerophosphatase and protein-tyrosine phosphatase 1 (PTPMT1, Q8WUK0); 1-acyl-sn-glycerol-3-phosphate acyltransferase epsilon (AGPAT5, Q9NUQ2)

## Metabolites
CDP-DG(22:5(4Z,7Z,10Z,13Z,16Z)/22:5(7Z,10Z,13Z,16Z,19Z)); CDP-DG(22:6(4Z,7Z,10Z,13Z,16Z,19Z)/18:2(9Z,12Z)); CL(22:5(4Z,7Z,10Z,13Z,16Z)/22:5(7Z,10Z,13Z,16Z,19Z)/22:6(4Z,7Z,10Z,13Z,16Z,19Z)/18:2(9Z,12Z)); Clupanodonoyl-CoA; Coenzyme A; Cytidine monophosphate; Cytidine triphosphate; Dihydroxyacetone phosphate; Glycerol 3-phosphate; Hydrogen Ion; LPA(22:5(4Z,7Z,10Z,13Z,16Z)/0:0); NAD; NADH; Osbondoyl-CoA; PA(22:5(4Z,7Z,10Z,13Z,16Z)/22:5(7Z,10Z,13Z,16Z,19Z)); PG(22:5(4Z,7Z,10Z,13Z,16Z)/22:5(7Z,10Z,13Z,16Z,19Z)); PGP(22:5(4Z,7Z,10Z,13Z,16Z)/22:5(7Z,10Z,13Z,16Z,19Z)); Phosphate; Pyrophosphate; Water

## Summary
Cardiolipin (CL) is an important component of the inner mitochondrial membrane where it constitutes about 20% of the total lipid composition. It is essential for the optimal function of numerous enzymes that are involved in mitochondrial energy metabolism. (Wikipedia) Cardiolipin biosynthesis occurs mainly in the mitochondria, but there also exists an alternative synthesis route for CDP-diacylglycerol that takes place in the endoplasmic reticulum. This second route may supplement this pathway. All membrane-localized enzymes are coloured dark green in the image. First, dihydroxyacetone phosphate (or glycerone phosphate) from glycolysis is used by the cytosolic enzyme glycerol-3-phosphate dehydrogenase [NAD(+)] to synthesize sn-glycerol 3-phosphate. Second, the mitochondrial outer membrane enzyme glycerol-3-phosphate acyltransferase esterifies an acyl-group to the sn-1 position of sn-glycerol 3-phosphate to form 1-acyl-sn-glycerol 3-phosphate (lysophosphatidic acid or LPA). Third, the enzyme 1-acyl-sn-glycerol-3-phosphate acyltransferase converts LPA into phosphatidic acid (PA or 1,2-diacyl-sn-glycerol 3-phosphate) by esterifying an acyl-group to the sn-2 position of the glycerol backbone. PA is then transferred to the inner mitochondrial membrane to continue cardiolipin synthesis. Fourth, magnesium-dependent phosphatidate cytidylyltransferase catalyzes the conversion of PA into CDP-diacylglycerol. Fifth, CDP-diacylglycerol--glycerol-3-phosphate 3-phosphatidyltransferase synthesizes phosphatidylglycerophosphate (PGP). Sixth, phosphatidylglycerophosphatase and protein-tyrosine phosphatase dephosphorylates PGP to form phosphatidylglycerol (PG). Last, cardiolipin synthase catalyzes the synthesis of cardiolipin by transferring a phosphatidyl group from a second CDP-diacylglycerol to PG. It requires a divalent metal cation cofactor.

## References
PMID 16678169, PMID 21173190, PMID 22409430, PMID 18238778, PMID 16460752, PMID 24549054, PMID 7772607, PMID 14702039, PMID 17974005